Organism: Saccharomyces cerevisiae
Category: Metabolite Pathway / Metabolic

Reactions and transport
1. Hydrogen Ion + Glycerone phosphate + NADPH => NADP + Glycerol 3-phosphate
2. (2E)-Hexadecenoyl-CoA + Glycerol 3-phosphate => Coenzyme A + 1-palmitoylglycerol 3-phosphate; catalysed by Glycerol-3-phosphate O-acyltransferase (GPT2, SCT1)
3. Palmityl-CoA + 1-palmitoylglycerol 3-phosphate => Coenzyme A + PA(14:1(11Z)/14:1(9Z)); catalysed by oleoyl-CoA: lysophosphatidate acyltransferase (LOA1, ALE1, TGL4, SLC1, TGL5)
4. Transport: PA(14:1(11Z)/14:1(9Z)) [Mitochondrial Outer Membrane] => PA(14:1(11Z)/14:1(9Z)) [Inner Membrane]; transporter: Ups1/Mdm35p heterodimer (UPS1, MDM35)
5. Transport: PA(14:1(11Z)/14:1(9Z)) [Endoplasmic Reticulum] => PA(14:1(11Z)/14:1(9Z)) [Mitochondrial Outer Membrane]; transporter: ERMES COMPLEX (MMM1, MDM12, MDM10, MDM34)
6. PA(14:1(11Z)/14:1(9Z)) + Cytidine triphosphate + Hydrogen Ion => CDP-DG(14:1(11Z)/14:1(9Z)) + Pyrophosphate; catalysed by Phosphatidate cytidylyltransferase (CDS1, TAM41); EC 2.7.7.41
7. CDP-DG(14:1(11Z)/14:1(9Z)) + Glycerol 3-phosphate => Cytidine monophosphate + PGP(16:0/16:0) + Hydrogen Ion; catalysed by CDP-diacylglycerol--glycerol-3-phosphate 3-phosphatidyltransferase (PGS1); EC 2.7.8.5
8. Water + PGP(16:0/16:0) => PG(16:0/16:0) + Phosphate; catalysed by Phosphatidylglycerophosphatase GEP4, mitochondrial (GEP4); EC 3.1.3.27
9. CDP-DG(16:0/22:1(9Z)) + PG(16:0/16:0) => Cytidine monophosphate + Hydrogen Ion + CL(14:1(11Z)/14:1(9Z)/16:0/22:1(9Z)); catalysed by Cardiolipin synthase (CMP-forming) (CRD1); EC 2.7.8.41
10. CL(14:1(11Z)/14:1(9Z)/16:0/22:1(9Z)) => CL(14:1(11Z)/14:1(9Z)/16:0/22:1(9Z)) (the change is not specified)
11. CL(14:1(11Z)/14:1(9Z)/16:0/22:1(9Z)) => 1-MLCL(0:0/16:0/16:0/16:0); catalysed by lipase Cldp1 (CENPK1137D_3078)
12. 1-MLCL(0:0/16:0/16:0/16:0) => 2-MLCL(16:0/16:0/16:0/0:0)
13. 2-MLCL(16:0/16:0/16:0/0:0) => 2-MLCL(16:0/16:0/16:0/0:0) (the change is not specified)
14. 2-MLCL(16:0/16:0/16:0/0:0) => CL(14:1(11Z)/14:1(9Z)/16:0/22:1(9Z)); catalysed by transacylase Taz1p (CENPK1137D_1833)

Proteins
Glycerol-3-phosphate O-acyltransferase 2 (GPT2, P36148); Glycerol-3-phosphate O-acyltransferase 1 (SCT1, P32784); acyl-CoA:lyso-phospholipid acyltransferase (ALE1, Q08548); Probable 1-acyl-sn-glycerol-3-phosphate acyltransferase (SLC1, P33333); Lipase 4 (TGL4, P36165); Lysophosphatidic acid:oleoyl-CoA acyltransferase 1 (LOA1, Q06508); Lipase 5 (TGL5, Q12043); CDP-diacylglycerol--glycerol-3-phosphate 3-phosphatidyltransferase (PGS1, P25578); Phosphatidate cytidylyltransferase, mitochondrial (TAM41, P53230); Phosphatidylglycerophosphatase GEP4, mitochondrial (GEP4, P38812); Protein UPS1, mitochondrial (UPS1, Q05776); Mitochondrial distribution and morphology protein 34 (MDM34, P53083); Phosphatidate cytidylyltransferase (CDS1, P38221); Mitochondrial distribution and morphology protein 35 (MDM35, O60200); Maintenance of mitochondrial morphology protein 1 (MMM1, P41800); Mitochondrial distribution and morphology protein 10 (MDM10, P18409); Mitochondrial distribution and morphology protein 12 (MDM12, Q92328); Cardiolipin synthase (CMP-forming) (CRD1, Q07560); lipase Cldp1 (CENPK1137D_3078, N1P9W4); transacylase Taz1p (CENPK1137D_1833, N1NWI7)

Metabolites
(2E)-Hexadecenoyl-CoA; 1-MLCL(0:0/16:0/16:0/16:0); 1-palmitoylglycerol 3-phosphate; 2-MLCL(16:0/16:0/16:0/0:0); CDP-DG(14:1(11Z)/14:1(9Z)); CDP-DG(16:0/22:1(9Z)); CL(14:1(11Z)/14:1(9Z)/16:0/22:1(9Z)); Coenzyme A; Cytidine monophosphate; Cytidine triphosphate; Glycerol 3-phosphate; Glycerone phosphate; Hydrogen Ion; NADP; NADPH; PA(14:1(11Z)/14:1(9Z)); PG(16:0/16:0); PGP(16:0/16:0); Palmityl-CoA; Phosphate; Pyrophosphate; Water

Summary
The biosynthesis of cardiolipin (CL) begins in the endoplasmic reticulum. Glycerone phosphate interacts with an NADPH resulting in the release of NADP and glycerol 3-phosphate. Glycerol 3-phosphate reacts with glycerol-3-phosphate O-acyltransferase resulting in the release of 1-acyl-sn-glycerol 3-phosphate (lysophosphatidic acid or LysoPA). The resulting compound reacts with an acyl-CoA via lysophosphatidate acyltransferase, resulting in the release of a phosphatidic acid (PA or 1,2-diacyl-sn-glycerol 3-phosphate). Phosphatidic acid is transported to the mitochondrial outer membrane. Once in, it gets transported into the mitochondrial inner membrane. The phosphatidic acid reacts with cytidine triphosphate through a phosphatidate cytidyltransferase resulting in the release of a CDP-diacylglycerol (CDP-DG). The resulting compound reacts with a glycerol 3-phosphate through a CDP-diacylglycerol-glycerol-3-phosphate 3-phosphatidyltransferase resulting in the release of cytidine monophosphate and phosphatidylglycerophosphate (PGP). PGP reacts with phosphatidylglycerophosphatase GEP4 resulting in the release of phosphatidylglycerol (PG). PG reacts with a CDP-DG through a cardiolipin synthase resulting in the release of CL and cytidine monophosphate. Cardiolipin remodelling begins with the removal of an acyl chain to form 1-monolysocardiolipin (1-MLCL) via the lipase Cld1p. This is followed by the enzyme Taz1p transferring an acyl chain from a phospholipid (e.g. phosphatidylcholine) to reform cardiolipin.

References
PMID 8196651, PMID 7961476, PMID 15210723, PMID 7476212, PMID 8789261, PMID 9169874, PMID 11544256, PMID 8196765, PMID 24374639, PMID 7608137, PMID 1332308, PMID 8972579, PMID 8203164

Pathway: Cardiolipin Biosynthesis CL(14:1(11Z)/14:1(9Z)/16:0/22:1(9Z)) (SMP0008721, PW009579)